Redox cofactors in an organism or community that the file does not name
Subsystem of Model Exported from COBRA Toolbox (emilpaulitz/PCM), a genome-scale metabolic model of an organism or community that the file does not name. It holds 3 reactions and 2 genes.

1. Alternative NAD(P)H-ubiquinone oxidoreductase C1 (NDC1_1_h), EC 1.6.5.9
   Nicotinamide adenine dinucleotide - reduced + H+, proton + Plastoquinone-9 -> Nicotinamide adenine dinucleotide + Plastoquinol-9  (chloroplast)
   Genes: ATKyr_1_5G17450

2. Alternative NAD(P)H-ubiquinone oxidoreductase C1 (AOX4_h), EC 1.10.3.11
   O2, oxygen + 2 Plastoquinol-9 -> 2 H2O, water + 2 Plastoquinone-9  (chloroplast)
   Genes: ATKyr_1_4G29720

3. Alternative NAD(P)H-ubiquinone oxidoreductase C1 (NDC1_2_h), EC 1.6.5.9
   Nicotinamide adenine dinucleotide phosphate - reduced + H+, proton + Plastoquinone-9 -> Nicotinamide adenine dinucleotide phosphate + Plastoquinol-9  (chloroplast)
   Genes: ATKyr_1_5G17450